Xenobiotic tolerance in an organism or community that the file does not name
Subsystem of SRR9219907.asm1 (Gibbons-Lab/2021_microbiome_course_data), a genome-scale metabolic model of an organism or community that the file does not name. It holds 11 reactions and 4 genes.
The model file names no subsystems; reactions are grouped by the subsystem or pathway that their identifiers have in BiGG, VMH, KEGG or MetaCyc, so a group may be only a fragment of its pathway.

1. TNT nitroreductase 4 Hydroxylamino 2 6 dinitrotoluene (TNTR1)
   H+ + 2 NADPH + 2 4 6 Trinitrotoluene -> 4 Hydroxylamino 2 6 dinitrotoluene + H2O + 2 NADP+  (cytosol)
   Genes: k141_166_17

2. 2 4 6 dinitrotoluene meisenheimer dihydrideTNT derived hydroxylamines condensation (TNTHAC1)
   4 Hydroxylamino 2 6 dinitrotoluene + 2 4 6 trinitrotoluene Meisenheimer dihydride complex -> N N bis 3 5 dinitrotolyl amine + H2O + Nitrite  (cytosol)
   Genes: none (spontaneous)

3. N N bis 3 5 dinitrotolyl  amine extrusion pump (DNTAep)
   N N bis 3 5 dinitrotolyl amine [cytosol] + H+ [periplasm] -> N N bis 3 5 dinitrotolyl amine [extracellular space] + H+ [cytosol]
   Genes: k141_145_87 and k141_340_6

4. TNT nitroreductase 4 Hydroxylamino 2 6 dinitrotoluene (TNTR1x)
   H+ + 2 NADH + 2 4 6 Trinitrotoluene -> 4 Hydroxylamino 2 6 dinitrotoluene + H2O + 2 NAD+  (cytosol)
   Genes: k141_166_17 or k141_812_5

5. TNT nitroreductase 2 Hydroxylamino 4 6 dinitrotoluene (TNTR2)
   H+ + 2 NADPH + 2 4 6 Trinitrotoluene -> 2 Hydroxylamino 4 6 dinitrotoluene + H2O + 2 NADP+  (cytosol)
   Genes: k141_166_17

6. 2 4 6 dinitrotoluene meisenheimer dihydrideTNT derived hydroxylamines condensation (TNTHAC2)
   2 Hydroxylamino 4 6 dinitrotoluene + 2 4 6 trinitrotoluene Meisenheimer dihydride complex -> N 2 methyl 3 5 dinitrophenyl 4 methyl 3 5 dinitroaniline + H2O + Nitrite  (cytosol)
   Genes: none (spontaneous)

7. N  2 methyl 3 5 dinitrophenyl  4 methyl 3 5 dinitroaniline extrusion pump (MDNTHAep)
   N 2 methyl 3 5 dinitrophenyl 4 methyl 3 5 dinitroaniline [cytosol] + H+ [periplasm] -> N 2 methyl 3 5 dinitrophenyl 4 methyl 3 5 dinitroaniline [extracellular space] + H+ [cytosol]
   Genes: k141_145_87 and k141_340_6

8. TNT nitroreductase 2 Hydroxylamino 4 6 dinitrotoluene (TNTR2x)
   H+ + 2 NADH + 2 4 6 Trinitrotoluene -> 2 Hydroxylamino 4 6 dinitrotoluene + H2O + 2 NAD+  (cytosol)
   Genes: k141_166_17

9. TNT nitroreductase Meisenheimer monohydride complex forming (TNTR3)
   H+ + NADPH + 2 2 4 6 Trinitrotoluene -> NADP+ + 2 2 4 6 Trinitrotoluene Meisenheimer monohydride complex  (cytosol)
   Genes: k141_166_17

10. TNT nitroreductase Meisenheimer dihydride complex forming (TNTR4)
   H+ + NADPH + 2 2 4 6 Trinitrotoluene Meisenheimer monohydride complex -> NADP+ + 2 2 4 6 trinitrotoluene Meisenheimer dihydride complex  (cytosol)
   Genes: k141_166_17

11. 2 4 6 trinitrotoluene extrusion pump (TNTep)
   H+ [periplasm] + 2 4 6 Trinitrotoluene [cytosol] -> H+ [cytosol] + 2 4 6 Trinitrotoluene [extracellular space]
   Genes: k141_145_87 and k141_340_6

Genes: k141_145_87, k141_340_6, k141_166_17, k141_812_5